One subsystem of Lactobacillus paracasei subsp. paracasei Lpp48 (Tjmoutinho/Lactobacillus), a genome-scale metabolic model of Lacticaseibacillus paracasei subsp. paracasei Lpp48: 3 reactions and 3 genes.
The model file names no subsystems; reactions are grouped by the subsystem or pathway that their identifiers have in BiGG, VMH, KEGG or MetaCyc, so a group may be only a fragment of its pathway.

1. 1D-myo-Inositol 1-phosphate phosphohydrolase, EC 3.1.3.25
   H2O + Inositol 1-phosphate → Phosphate + L-Inositol  (cytosol)
   Genes: 1256217_._3_._peg_._286

2. ATP:1D-myo-inositol-1,3,4,6-tetrakisphosphate 5-phosphotransferase, EC 2.7.1.140
   ATP + Inositol 1,3,4,6-tetrakisphosphate ⇌ ADP + Inositol 1,3,4,5,6-pentakisphosphate  (cytosol)
   Genes: 1256217_._3_._peg_._1471 or 1256217_._3_._peg_._3031

3. 1D-myo-Inositol 4-phosphate phosphohydrolase, EC 3.1.3.25
   H2O + Inositol 4-phosphate → Phosphate + L-Inositol  (cytosol)
   Genes: 1256217_._3_._peg_._286

Genes: 1256217_._3_._peg_._286, 1256217_._3_._peg_._1471, 1256217_._3_._peg_._3031

Subsystem: Inositol phosphate metabolism